One subsystem of KBase model GCF_000185965.1, a genome-scale metabolic model of Pseudoxanthomonas suwonensis 11-1: 22 reactions and 25 genes.
The model file names no subsystems; reactions are grouped by the subsystem or pathway that their identifiers have in BiGG, VMH, KEGG or MetaCyc, so a group may be only a fragment of its pathway.

reaction | equation | compartment | EC | gene rule | PMID
O-Succinyl-L-homoserine succinate-lyase (deaminating; 2-oxobutanoate-forming) | H2O + O-Succinyl-L-homoserine → NH3 + Succinate + H+ + 2-Oxobutyrate | cytosol | 2.5.1.48, 4.3.1.- | PSESU_RS03765 | -
Acetyl-CoA:L-homoserine O-acetyltransferase | Acetyl-CoA + L-Homoserine → CoA + O-Acetyl-L-homoserine | cytosol | 2.3.1.31 | PSESU_RS03760 and PSESU_RS06335 | -
O-acetyl-L-homoserine acetate-lyase (L-homocysteine forming) | H2S2O3 + O-Acetyl-L-homoserine + trdrd → Acetate + H+ + Sulfite + Homocysteine + trdox | cytosol | - | PSESU_RS02855 | -
O-Acetyl-L-homoserine succinate-lyase (adding cysteine) | L-Cysteine + O-Acetyl-L-homoserine ⇌ Acetate + H+ + Cystathionine | cytosol | 2.5.1.48 | PSESU_RS03765 | -
5-Methyltetrahydropteroyltri-L-glutamate:L-homocysteine S-methyltransferase | Homocysteine + 5-Methyltetrahydropteroyltri-L-glutamate ⇌ L-Methionine + Tetrahydropteroyltri-L-glutamate | cytosol | 2.1.1.14 | PSESU_RS12480 | -
ATP:L-methionine S-adenosyltransferase | H2O + ATP + L-Methionine → Phosphate + PPi + S-Adenosyl-L-methionine + H+ | cytosol | 2.5.1.6 | PSESU_RS02500 | -
S-adenosyl-L-methionine carboxy-lyase [(5-deoxy-5-adenosyl)(3-aminopropyl)methylsulfonium-forming] | S-Adenosyl-L-methionine + H+ → CO2 + S-Adenosylmethioninamine | cytosol | 4.1.1.50 | PSESU_RS01620 | -
S-Adenosylmethioninamine:putrescine 3-aminopropyltransferase | Putrescine + S-Adenosylmethioninamine → H+ + 5-Methylthioadenosine + Spermidine | cytosol | 2.5.1.16 | PSESU_RS10980 and PSESU_RS00740 | -
S-methyl-5'-thioadenosine:phosphate S-methyl-5-thio-alpha-D-ribosyl-transferase | Phosphate + 5-Methylthioadenosine ⇌ Adenine + methylthioribose-1-phosphate | cytosol | 2.4.2.28 | PSESU_RS06735 | -
5-Methylthio-5-deoxy-D-ribose-1-phosphate ketol-isomerase | methylthioribose-1-phosphate ⇌ methylthioribulose-1-phosphate | cytosol | 5.3.1.23 | PSESU_RS08695 | -
S-Methyl-5-thio-D-ribulose-1-phosphate hydro-lyase | methylthioribulose-1-phosphate → H2O + 2,3-diketo5-methylthio-1-phosphopentane | cytosol | 4.2.1.109 | PSESU_RS09085 | -
2,3-diketo-5-methylthiopentyl-1-phosphate keto---enol-isomerase | 2,3-diketo5-methylthio-1-phosphopentane ⇌ 2-Hydroxy-3-keto-5-methylthiopentenyl-1-phosphate | cytosol | 3.1.3.77, 5.3.2.5 | PSESU_RS09095 | -
2-hydroxy-5-(methylthio)-3-oxopent-1-enyl phosphate phosphohydrolase | H2O + 2-Hydroxy-3-keto-5-methylthiopentenyl-1-phosphate → Phosphate + 1,2-dihydroxy-3-keto-5-methylthiopentene | cytosol | 3.1.3.77, 3.1.3.87 | PSESU_RS09095 | -
1,2-dihydroxy-5-(methylthio)pent-1-en-3-one:oxygen oxidoreductase (formate-forming) | O2 + 1,2-dihydroxy-3-keto-5-methylthiopentene → Formate + 2 H+ + 4-methylthio 2-oxobutyrate | cytosol | 1.13.11.54 | PSESU_RS09090 | -
2-keto-4-methylthiobutyrate transamination | L-Glutamate + 4-methylthio 2-oxobutyrate ⇌ 2-Oxoglutarate + L-Methionine | cytosol | 2.6.1.5, 2.6.1.57 | PSESU_RS06390 | -
L-methionine:oxidized-thioredoxin S-oxidoreductase | H2O + L-Methionine + trdox ⇌ L-Methionine S-oxide + trdrd | cytosol | 1.8.4.13, 1.8.4.14 | PSESU_RS12075 | -
5-Methyltetrahydrofolate:L-homocysteine S-methyltransferase | Homocysteine + 5-Methyltetrahydrofolate ⇌ L-Methionine + Tetrahydrofolate | cytosol | 2.1.1.13 | PSESU_RS09030 and PSESU_RS09035 | -
S-Adenosyl-L-homocysteine hydrolase | H2O + S-Adenosyl-homocysteine ⇌ Homocysteine + Adenosine | cytosol | 3.3.1.1 | PSESU_RS09070 and PSESU_RS02460 | -
O-acetyl-L-homoserine:hydrogen sulfide S-(3-amino-3-carboxypropyl)transferase | H2S + O-Acetyl-L-homoserine → Acetate + Homocysteine | cytosol | 2.5.1.49, 4.2.99.10 | PSESU_RS02855 | -
O3-acetyl-L-serine:hydrogen-sulfide 2-amino-2-carboxyethyltransferase | H2S + O-Acetyl-L-serine → Acetate + L-Cysteine | cytosol | 2.5.1.47, 2.5.1.65 | (PSESU_RS02280 and PSESU_RS14210) or PSESU_RS12455 | -
L-Cysteine hydrogen-sulfide-lyase (deaminating; pyruvate-forming) | H2O + L-Cysteine → NH3 + Pyruvate + H+ + H2S | cytosol | 4.1.99.1, 4.4.1.1, 4.4.1.28 | PSESU_RS12355 and PSESU_RS13310 | -
O4-succinyl-L-homoserine:hydrogen sulfide S-(3-amino-3-carboxypropyl)transferase | H2S + O-Succinyl-L-homoserine → Succinate + Homocysteine | cytosol | 2.5.1.-, 2.5.1.48 | PSESU_RS02855 | -

Subsystem: Cysteine and methionine metabolism